Pathway: C5-Branched dibasic acid metabolism - Blattabacterium sp. (Nauphoeta cinerea)
KEGG pathway blu00660
Organism: Blattabacterium sp. (Nauphoeta cinerea) (Prokaryotes > Bacteria > Bacteroidota > Blattabacterium)
The steps and any description are KEGG's general ones. This genome's genes are matched to them by orthology.
Class: Metabolism > Carbohydrate metabolism

Isoleucine biosynthesis, pyruvate => 2-oxobutanoate (module M00535, partly present)
1) Pyruvate => (R)-2-Methylmalate. Reaction R07399. No gene is listed for this step.
2) (R)-2-Methylmalate <=> 2-Methylmaleate. (R)-2-Methylmalate <=> 2-Methylmaleate + H2O (R03896, EC 4.2.1.35). Catalysed by 3-isopropylmalate/(R)-2-methylmalate dehydratase large subunit: K645_341; 3-isopropylmalate/(R)-2-methylmalate dehydratase small subunit: K645_346.
3) 2-Methylmaleate <=> D-erythro-3-Methylmalate. 2-Methylmaleate + H2O <=> D-erythro-3-Methylmalate (R03898, EC 4.2.1.35). Catalysed by 3-isopropylmalate/(R)-2-methylmalate dehydratase large subunit: K645_341; 3-isopropylmalate/(R)-2-methylmalate dehydratase small subunit: K645_346.
4) D-erythro-3-Methylmalate <=> 2-Oxobutanoate. 2-Oxobutanoate + CO2 + NADH + H+ <=> D-erythro-3-Methylmalate + NAD+ (R00994, EC 1.1.1.85). Catalysed by 3-isopropylmalate dehydrogenase: K645_351.

Further reactions
- Pyruvate => (S)-2-Acetolactate. (S)-2-Acetolactate + CO2 <=> 2 Pyruvate (R00226, EC 2.2.1.6). Catalysed by acetolactate synthase I/II/III large subunit: K645_2616.
- Itaconate <=> Itaconyl-CoA. ATP + Itaconate + CoA <=> ADP + Orthophosphate + Itaconyl-CoA (R02404, EC 6.2.1.5). Catalysed by succinyl-CoA synthetase alpha subunit: K645_221; succinyl-CoA synthetase beta subunit: K645_2791.
